One subsystem of AGORA2 Salmonella enterica subsp enterica serovar Enteritidis str 2010K 0669, a genome-scale metabolic model of Salmonella enterica subsp enterica serovar Enteritidis str 2010K 0669, version 2.01: 35 reactions and 23 genes.

- Ethanolamine → Acetaldehyde + Ammonium in the cytosol. Ethanolamine ammonia-lyase (EC 4.3.1.7), encoded by YQY_RS0113120 or YQY_RS0113115.
- Acetyl-CoA + D-Glucosamine 1-phosphate → N-Acetyl-D-glucosamine 1-phosphate + CoA + H+ in the cytosol. glucosamine-1-phosphate N-acetyltransferase (EC 2.3.1.157), encoded by 1182757.3.4528_5_4.peg.
- ATP + Ammonium + Undecaprenyl-diphospho-N-acetylmuramoyl-(N-acetylglucosamine)-L-alanyl-D-glutamyl-L-lysyl-D-alanyl-D-alanine → ADP + H+ + phosphate + Undecaprenyl-diphospho-N-acetylmuramoyl-(N-acetylglucosamine)-L-alanyl-D-glutaminyl-L-lysyl-D-alanyl-D-alanine in the cytosol. glutamine synthetase (uaaAgld) (EC 6.3.1.2), encoded by YQY_RS0119395.
- Glycerol 3-phosphate + fa6coa,Iso-C16:0 CoA Isohexadecanoyl-CoA ⇌ 1-hexadecanoyl-sn-glycerol 3-phosphate + CoA in the cytosol. Hexadecanoyl(palmitoyl)-glycerol-3-phosphate O-acyltransferase, encoded by YQY_RS0111825 or (YQY_RS0106130 and YQY_RS0110425).
- D-Glucosamine 1-phosphate ⇌ D-Glucosamine 6-phosphate in the cytosol. phosphoglucosamine mutase (EC 5.4.2.10), encoded by 1182757.3.3732_3.peg.
- Glycerol 3-phosphate + Stearoyl-CoA (n-C18:0CoA) → 1-octadecanoyl-sn-glycerol 3-phosphate + CoA in the cytosol. Stearoyl-glycerol-3-phosphate O-acyltransferase, encoded by YQY_RS0111825 or (YQY_RS0106130 and YQY_RS0110425).
- Glycerol 3-phosphate + Tetradecanoyl-CoA (n-C14:0CoA) ⇌ 1-tetradecanoyl-sn-glycerol 3-phosphate + CoA in the cytosol. Tetradecanoyl-CoA(myristoyl)-glycerol-3-phosphate O-acyltransferase, encoded by YQY_RS0111825 or (YQY_RS0106130 and YQY_RS0110425).
- dTDP-4-dehydro-6-deoxy-alpha-D-glucose(2-) + L-glutamate → 2-Oxoglutarate + dTDP-4-amino-4,6-dideoxy-D-galactose in the cytosol. dTDP-4-amino-4,6-dideoxy-D-glucose transaminase (EC 2.6.1.59), encoded by YQY_RS0122025.
- Acetyl-CoA + dTDP-4-amino-4,6-dideoxy-D-galactose → CoA + dTDP-4-acetamido-4,6-dideoxy-D-galactose + H+ in the cytosol. dTDP-4-amino-4,6-dideoxy-D-glucose acetyltransferase (EC 2.3.1.210), encoded by YQY_RS0122030.
- dTDP-4-dehydro-6-deoxy-alpha-D-glucose(2-) → dTDP-4-dehydro-6-deoxy-L-mannose(2-) in the cytosol. DTDP-4-Dehydrorhamnose 3, 5-Epimerase (EC 5.1.3.13), encoded by YQY_RS0115285.
- Myristoyllipoteichoic acid (n=24), linked, unsubstituted + 24 UDP-N-acetyl-alpha-D-glucosamine(2-) ⇌ 24 H+ + Myristoyllipoteichoic acid (n=24), linked, N-acetyl-D-glucosamine + 24 UDP in the cytosol. myristoyl-lipoteichoic acid synthesis (n=24), linked, N-acetylglucosamine substituted (EC 2.7.8.-), encoded by YQY_RS0122060.
- Palmitoyllipoteichoic acid (n=24), linked, unsubstituted + 24 UDP-N-acetyl-alpha-D-glucosamine(2-) ⇌ 24 H+ + Palmitoyllipoteichoic acid (n=24), linked, N-acetyl-D-glucosamine + 24 UDP in the cytosol. palmitoyl-lipoteichoic acid synthesis (n=24), linked, N-acetylglucosamine substituted (EC 2.7.8.-), encoded by YQY_RS0122060.
- Stearoyllipoteichoic acid (n=24), linked, unsubstituted + 24 UDP-N-acetyl-alpha-D-glucosamine(2-) ⇌ 24 H+ + Stearoyllipoteichoic acid (n=24), linked, N-acetyl-D-glucosamine + 24 UDP in the cytosol. stearoyl-lipoteichoic acid synthesis (n=24), linked, N-acetylglucosamine substituted (EC 2.7.8.-), encoded by YQY_RS0122060.
- Anteisopentadecanoyllipoteichoic acid (n=24), linked, unsubstituted + 24 UDP-N-acetyl-alpha-D-glucosamine(2-) ⇌ Anteisopentadecanoyllipoteichoic acid (n=24), linked, N-acetyl-D-glucosamine + 24 H+ + 24 UDP in the cytosol. anteisopentadecanoyl-lipoteichoic acid synthesis (n=24), linked, N-acetylglucosamine substituted (EC 2.7.8.-), encoded by YQY_RS0122060.
- Anteisoheptadecanoyllipoteichoic acid (n=24), linked, unsubstituted + 24 UDP-N-acetyl-alpha-D-glucosamine(2-) ⇌ Anteisoheptadecanoyllipoteichoic acid (n=24), linked, N-acetyl-D-glucosamine + 24 H+ + 24 UDP in the cytosol. anteisoheptadecanoyl-lipoteichoic acid synthesis (n=24), linked, N-acetylglucosamine substituted (EC 2.7.8.-), encoded by YQY_RS0122060.
- Isotetradecanoyllipoteichoic acid (n=24), linked, unsubstituted + 24 UDP-N-acetyl-alpha-D-glucosamine(2-) ⇌ 24 H+ + Isotetradecanoyllipoteichoic acid (n=24), linked, N-acetyl-D-glucosamine + 24 UDP in the cytosol. isotetradecanoyl-lipoteichoic acid synthesis (n=24), linked, N-acetylglucosamine substituted (EC 2.7.8.-), encoded by YQY_RS0122060.
- Isopentadecanoyllipoteichoic acid (n=24), linked, unsubstituted + 24 UDP-N-acetyl-alpha-D-glucosamine(2-) ⇌ 24 H+ + Isopentadecanoyllipoteichoic acid (n=24), linked, N-acetyl-D-glucosamine + 24 UDP in the cytosol. isopentadecanoyl-lipoteichoic acid synthesis (n=24), linked, N-acetylglucosamine substituted (EC 2.7.8.-), encoded by YQY_RS0122060.
- Isohexadecanoyllipoteichoic acid (n=24), linked, unsubstituted + 24 UDP-N-acetyl-alpha-D-glucosamine(2-) ⇌ 24 H+ + Isohexadecanoyllipoteichoic acid (n=24), linked, N-acetyl-D-glucosamine + 24 UDP in the cytosol. isohexadecanoyl-lipoteichoic acid synthesis (n=24), linked, N-acetylglucosamine substituted (EC 2.7.8.-), encoded by YQY_RS0122060.
- Isoheptadecanoyllipoteichoic acid (n=24), linked, unsubstituted + 24 UDP-N-acetyl-alpha-D-glucosamine(2-) ⇌ 24 H+ + Isoheptadecanoyllipoteichoic acid (n=24), linked, N-acetyl-D-glucosamine + 24 UDP in the cytosol. isoheptadecanoyl-lipoteichoic acid synthesis (n=24), linked, N-acetylglucosamine substituted (EC 2.7.8.-), encoded by YQY_RS0122060.
- H+ + NADPH + UDP-N-acetyl-3-O-(1-carboxyvinyl)-D-glucosamine → NADP+ + UDP-N-acetylmuramate in the cytosol. UDP-N-acetylenolpyruvoylglucosamine reductase (EC 1.1.1.158), encoded by YQY_RS0123595.
- L-alanine + ATP + UDP-N-acetylmuramate → ADP + H+ + phosphate + UDP-N-acetylmuramoyl-L-alanine in the cytosol. UDP-N-acetylmuramoyl-L-alanine synthetase (EC 6.3.2.8), encoded by YQY_RS0116650.
- ATP + D-Glutamate + UDP-N-acetylmuramoyl-L-alanine → ADP + H+ + phosphate + UDP-N-acetylmuramoyl-L-alanyl-D-glutamate in the cytosol. UDP-N-acetylmuramoyl-L-alanyl-D-glutamate synthetase (EC 6.3.2.9), encoded by YQY_RS0116665.
- meso-2,6-Diaminoheptanedioate + ATP + UDP-N-acetylmuramoyl-L-alanyl-D-glutamate → ADP + H+ + phosphate + UDP-N-acetylmuramoyl-L-alanyl-D-gamma-glutamyl-meso-2,6-diaminopimelate in the cytosol. UDP-N-acetylmuramoyl-L-alanyl-D-glutamyl-meso-2,6-diaminopimelate synthetase (EC 6.3.2.13), encoded by YQY_RS0116680.
- D-Alanyl-D-alanine + ATP + UDP-N-acetylmuramoyl-L-alanyl-D-gamma-glutamyl-meso-2,6-diaminopimelate → ADP + H+ + phosphate + UDP-N-acetylmuramoyl-L-alanyl-D-glutamyl-meso-2,6-diaminopimeloyl-D-alanyl-D-alanine in the cytosol. UDP-N-acetylmuramoyl-L-alanyl-D-glutamyl-meso-2,6-diaminopimeloyl-D-alanyl-D-alanine synthetase (EC 6.3.2.15), no gene assigned.
- Undecaprenyl phosphate + UDP-N-acetylmuramoyl-L-alanyl-D-glutamyl-meso-2,6-diaminopimeloyl-D-alanyl-D-alanine → Undecaprenyl-diphospho-N-acetylmuramoyl-L-alanyl-D-glutamyl-meso-2,6-diaminopimeloyl-D-alanyl-D-alanine + UMP in the cytosol. phospho-N-acetylmuramoyl-pentapeptide-transferase (meso-2,6-diaminopimelate) (EC 2.7.8.13), encoded by YQY_RS0116670.
- UDP-N-acetyl-alpha-D-glucosamine(2-) + Undecaprenyl-diphospho-N-acetylmuramoyl-L-alanyl-D-glutamyl-meso-2,6-diaminopimeloyl-D-alanyl-D-alanine → H+ + Undecaprenyl-diphospho-N-acetylmuramoyl-(N-acetylglucosamine)-L-ala-D-glu-meso-2,6-diaminopimeloyl-D-ala-D-ala + UDP in the cytosol. UDP-N-acetylglucosamine-N-acetylmuramyl-(pentapeptide)pyrophosphoryl-undecaprenol N-acetylglucosamine transferase (EC 2.4.1.227), encoded by YQY_RS0116655.
- ATP + Ammonium + Undecaprenyl-diphospho-N-acetylmuramoyl-(N-acetylglucosamine)-L-ala-D-glu-meso-2,6-diaminopimeloyl-D-ala-D-ala → ADP + H+ + phosphate + Undecaprenyl-diphospho-N-acetylmuramoyl-(N-acetylglucosamine)-L-alanyl-D-glutaminyl-meso-2,6-diaminopimeloyl-D-alanyl-D-alanine in the cytosol. glutamine synthetase (uaagmda) (EC 6.3.1.2), encoded by YQY_RS0119395.
- Peptidoglycan polymer (n-1 subunits) + H+ + Undecaprenyl-diphospho-N-acetylmuramoyl-(N-acetylglucosamine)-L-ala-D-glu-meso-2,6-diaminopimeloyl-D-ala-D-ala → Peptidoglycan polymer (n subunits) + CO2 + Undecaprenyl diphosphate in the cytosol. Peptidoglycan subunit synthesis, encoded by YQY_RS0113635 or YQY_RS0116325.
- H2O + Undecaprenyl diphosphate → H+ + phosphate + Undecaprenyl phosphate in the cytosol. undecaprenyl-diphosphatase (EC 3.6.1.27), encoded by YQY_RS0110415.
- UDP-N-acetyl-alpha-D-glucosamine(2-) + Undecaprenyl phosphate → UMP + Undecaprenyl diphospho N-acetyl-glucosamine in the cytosol. UDP-N-acetylglucosamine:undecaprenylphosphate N-acetylglucosamine -1-phosphate transferase (EC 2.7.8.33), encoded by YQY_RS0122060.
- UDP-N-acetylmuramoyl-L-alanyl-gamma-D-glutamyl-L-lysyl-D-alanyl-D-alanine + Undecaprenyl phosphate → Undecaprenyl-diphospho-N-acetylmuramoyl-L-alanyl-gamma-D-glutamyl-L-lysyl-D-alanyl-D-alanine + UMP in the cytosol. phospho-N-acetylmuramoyl-pentapeptide-transferase (gamma-glutamate) (EC 2.7.8.13), encoded by YQY_RS0116670.
- Undecaprenyl-diphospho-N-acetylmuramoyl-L-alanyl-gamma-D-glutamyl-L-lysyl-D-alanyl-D-alanine + UDP-N-acetyl-alpha-D-glucosamine(2-) → H+ + Undecaprenyl-diphospho-N-acetylmuramoyl-(N-acetylglucosamine)-L-alanyl-gamma-D-glutamyl-L-lysyl-D-alanyl-D-alanine + UDP in the cytosol. UDP-N-acetylglucosamine-N-acetylmuramyl-(pentapeptide)pyrophosphoryl-undecaprenol N-acetylglucosamine transferase (EC 2.4.1.227), encoded by YQY_RS0116655.
- ATP + Ammonium + Undecaprenyl-diphospho-N-acetylmuramoyl-(N-acetylglucosamine)-L-alanyl-gamma-D-glutamyl-L-lysyl-D-alanyl-D-alanine → ADP + H+ + phosphate + Undecaprenyl-diphospho-N-acetylmuramoyl-(N-acetylglucosamine)-L-alanyl-D-isoglutaminyl-L-lysyl-D-alanyl-D-alanine in the cytosol. glutamine synthetase (uaaGgla) (EC 6.3.1.2), encoded by YQY_RS0119395.
- Farnesyl diphosphate + 8 Isopentenyl diphosphate → 8 Diphosphate + Undecaprenyl diphosphate in the cytosol. Undecaprenyl diphosphate synthase (EC 2.5.1.31), encoded by YQY_RS0116165.
- 2-Octaprenyl-6-methoxy-1,4-benzoquinone + S-Adenosyl-L-methionine → 2-Octaprenyl-3-methyl-6-methoxy-1,4-benzoquinone + S-Adenosyl-L-homocysteine + H+ in the cytosol. URFGTT (EC 2.1.1.-), encoded by 1182757.3.4432_13.peg.

Genes: YQY_RS0122060, YQY_RS0113120, YQY_RS0113115, 1182757.3.4528_5_4.peg, YQY_RS0119395, YQY_RS0111825, YQY_RS0106130, YQY_RS0110425, YQY_RS0116670, YQY_RS0113635, YQY_RS0116325, 1182757.3.3732_3.peg, YQY_RS0122030, YQY_RS0122025, YQY_RS0115285, YQY_RS0116680, YQY_RS0116655, YQY_RS0116665, YQY_RS0116650, YQY_RS0123595, YQY_RS0110415, YQY_RS0116165, 1182757.3.4432_13.peg

Subsystem: Cell wall biosynthesis